One subsystem of EMBL GEMs Agathobaculum desmolans ATCC 43058, a genome-scale metabolic model of Agathobaculum desmolans ATCC 43058: 107 reactions and 35 genes.
The model file names no subsystems; reactions are grouped by the subsystem or pathway that their identifiers have in BiGG, VMH, KEGG or MetaCyc, so a group may be only a fragment of its pathway.

1. 3-oxoacyl-[acyl-carrier-protein] reductase (n-C4:0), EC 1.1.1.100
   Acetoacetyl-ACP + H+ + NADPH <=> (3R)-3-Hydroxyacyl-[acyl-carrier protein] + NADP+  (cytosol)
   Genes: WP_031473113.1 or WP_031475365.1 or WP_031476629.1

2. 3-hydroxyacyl-[acyl-carrier-protein] dehydratase (n-C4:0), EC 4.2.1.58
   (3R)-3-Hydroxyacyl-[acyl-carrier protein] => But-2-enoyl-[acyl-carrier protein] + H2O  (cytosol)
   Genes: WP_031475356.1

3. Enoyl-[acyl-carrier-protein] reductase (NADH) (n-C4:0), EC 2.3.1.-
   But-2-enoyl-[acyl-carrier protein] + H+ + NADH => Butyryl-ACP (n-C4:0ACP) + NAD+  (cytosol)
   Genes: WP_031475367.1

4. 3-oxoacyl-[acyl-carrier-protein] synthase (n-C6:0), EC 2.3.1.86
   Butyryl-ACP (n-C4:0ACP) + H+ + Malonyl-[acyl-carrier protein] => 3-Oxohexanoyl-[acyl-carrier protein] + Acyl carrier protein + CO2  (cytosol)
   Genes: WP_031475362.1 or WP_078096999.1

5. 3-oxoacyl-[acyl-carrier-protein] reductase (n-C6:0), EC 2.3.1.86
   3-Oxohexanoyl-[acyl-carrier protein] + H+ + NADPH <=> (R)-3-Hydroxyhexanoyl-[acyl-carrier protein] + NADP+  (cytosol)
   Genes: WP_031473113.1 or WP_031475365.1 or WP_031476629.1

6. 3-hydroxyacyl-[acyl-carrier-protein] dehydratase (n-C6:0), EC 4.2.1.59
   (R)-3-Hydroxyhexanoyl-[acyl-carrier protein] => H2O + Trans-Hex-2-enoyl-[acyl-carrier protein]  (cytosol)
   Genes: WP_031475356.1

7. Enoyl-[acyl-carrier-protein] reductase (NADH) (n-C6:0), EC 2.3.1.-
   H+ + NADH + Trans-Hex-2-enoyl-[acyl-carrier protein] => Hexanoyl-ACP (n-C6:0ACP) + NAD+  (cytosol)
   Genes: WP_031475367.1

8. 3-oxoacyl-[acyl-carrier-protein] synthase (n-C8:0), EC 2.3.1.86
   H+ + Hexanoyl-ACP (n-C6:0ACP) + Malonyl-[acyl-carrier protein] => 3-Oxooctanoyl-[acyl-carrier protein] + Acyl carrier protein + CO2  (cytosol)
   Genes: WP_031475362.1 or WP_078096999.1

9. 3-oxoacyl-[acyl-carrier-protein] reductase (n-C8:0), EC 2.3.1.86
   3-Oxooctanoyl-[acyl-carrier protein] + H+ + NADPH <=> (R)-3-Hydroxyoctanoyl-[acyl-carrier protein] + NADP+  (cytosol)
   Genes: WP_031473113.1 or WP_031475365.1 or WP_031476629.1

10. 3-hydroxyacyl-[acyl-carrier-protein] dehydratase (n-C8:0), EC 4.2.1.59
   (R)-3-Hydroxyoctanoyl-[acyl-carrier protein] => H2O + Trans-Oct-2-enoyl-[acyl-carrier protein]  (cytosol)
   Genes: WP_031475356.1

11. Enoyl-[acyl-carrier-protein] reductase (NADH) (n-C8:0), EC 2.3.1.-
   H+ + NADH + Trans-Oct-2-enoyl-[acyl-carrier protein] => NAD+ + Octanoyl-ACP (n-C8:0ACP)  (cytosol)
   Genes: WP_031475367.1

12. 3-oxoacyl-[acyl-carrier-protein] synthase (n-C10:0), EC 2.3.1.86
   H+ + Malonyl-[acyl-carrier protein] + Octanoyl-ACP (n-C8:0ACP) => 3-Oxodecanoyl-[acyl-carrier protein] + Acyl carrier protein + CO2  (cytosol)
   Genes: WP_031475362.1 or WP_078096999.1

13. 3-oxoacyl-[acyl-carrier-protein] reductase (n-C10:0), EC 2.3.1.86
   3-Oxodecanoyl-[acyl-carrier protein] + H+ + NADPH <=> (R)-3-Hydroxydecanoyl-[acyl-carrier protein] + NADP+  (cytosol)
   Genes: WP_031473113.1 or WP_031475365.1 or WP_031476629.1

14. 3-hydroxyacyl-[acyl-carrier-protein] dehydratase (n-C10:0), EC 4.2.1.59
   (R)-3-Hydroxydecanoyl-[acyl-carrier protein] => H2O + Trans-Dec-2-enoyl-[acyl-carrier protein]  (cytosol)
   Genes: WP_031475356.1

15. Enoyl-[acyl-carrier-protein] reductase (NADH) (n-C10:0), EC 2.3.1.-
   H+ + NADH + Trans-Dec-2-enoyl-[acyl-carrier protein] => Decanoyl-ACP (n-C10:0ACP) + NAD+  (cytosol)
   Genes: WP_031475367.1

16. 3-oxoacyl-[acyl-carrier-protein] synthase (n-C12:0), EC 2.3.1.86
   Decanoyl-ACP (n-C10:0ACP) + H+ + Malonyl-[acyl-carrier protein] => 3-Oxododecanoyl-[acyl-carrier protein] + Acyl carrier protein + CO2  (cytosol)
   Genes: WP_031475362.1 or WP_078096999.1

17. 3-oxoacyl-[acyl-carrier-protein] reductase (n-C12:0), EC 2.3.1.86
   3-Oxododecanoyl-[acyl-carrier protein] + H+ + NADPH <=> (R)-3-Hydroxydodecanoyl-[acyl-carrier protein] + NADP+  (cytosol)
   Genes: WP_031473113.1 or WP_031475365.1 or WP_031476629.1

18. 3-hydroxyacyl-[acyl-carrier-protein] dehydratase (n-C12:0), EC 4.2.1.59
   (R)-3-Hydroxydodecanoyl-[acyl-carrier protein] => H2O + Trans-Dodec-2-enoyl-[acyl-carrier protein]  (cytosol)
   Genes: WP_031475356.1

19. Enoyl-[acyl-carrier-protein] reductase (NADH) (n-C12:0), EC 2.3.1.-
   H+ + NADH + Trans-Dodec-2-enoyl-[acyl-carrier protein] => Dodecanoyl-ACP (n-C12:0ACP) + NAD+  (cytosol)
   Genes: WP_031475367.1

20. 3-oxoacyl-[acyl-carrier-protein] synthase (n-C14:0), EC 2.3.1.86
   Dodecanoyl-ACP (n-C12:0ACP) + H+ + Malonyl-[acyl-carrier protein] => 3-Oxotetradecanoyl-[acyl-carrier protein] + Acyl carrier protein + CO2  (cytosol)
   Genes: WP_031475362.1 or WP_078096999.1

21. 3-oxoacyl-[acyl-carrier-protein] reductase (n-C14:0), EC 2.3.1.86
   3-Oxotetradecanoyl-[acyl-carrier protein] + H+ + NADPH <=> (R)-3-Hydroxytetradecanoyl-[acyl-carrier protein] + NADP+  (cytosol)
   Genes: WP_031473113.1 or WP_031475365.1 or WP_031476629.1

22. 3-hydroxyacyl-[acyl-carrier-protein] dehydratase (n-C14:0), EC 4.2.1.59
   (R)-3-Hydroxytetradecanoyl-[acyl-carrier protein] => H2O + Trans-Tetradec-2-enoyl-[acyl-carrier protein]  (cytosol)
   Genes: WP_031475356.1

23. Enoyl-[acyl-carrier-protein] reductase (NADH) (n-C14:0), EC 2.3.1.-
   H+ + NADH + Trans-Tetradec-2-enoyl-[acyl-carrier protein] => Myristoyl-ACP (n-C14:0ACP) + NAD+  (cytosol)
   Genes: WP_031475367.1

24. 3-oxoacyl-[acyl-carrier-protein] synthase (n-C16:0), EC 2.3.1.86
   H+ + Malonyl-[acyl-carrier protein] + Myristoyl-ACP (n-C14:0ACP) => 3-Oxohexadecanoyl-[acyl-carrier protein] + Acyl carrier protein + CO2  (cytosol)
   Genes: WP_031475362.1 or WP_078096999.1

25. 3-oxoacyl-[acyl-carrier-protein] reductase (n-C16:0), EC 2.3.1.86
   3-Oxohexadecanoyl-[acyl-carrier protein] + H+ + NADPH <=> R-3-hydroxypalmitoyl-[acyl-carrier protein] + NADP+  (cytosol)
   Genes: WP_031473113.1 or WP_031475365.1 or WP_031476629.1

26. 3-hydroxyacyl-[acyl-carrier-protein] dehydratase (n-C16:0), EC 4.2.1.59
   R-3-hydroxypalmitoyl-[acyl-carrier protein] => H2O + Trans-Hexadec-2-enoyl-[acyl-carrier protein]  (cytosol)
   Genes: WP_031475356.1

27. Enoyl-[acyl-carrier-protein] reductase (NADH) (n-C16:0), EC 1.3.1.9
   H+ + NADH + Trans-Hexadec-2-enoyl-[acyl-carrier protein] => NAD+ + Palmitoyl-ACP (n-C16:0ACP)  (cytosol)
   Genes: WP_031475367.1

28. 3-oxoacyl-[acyl-carrier-protein] synthase (n-C18:0), EC 2.3.1.41
   H+ + Malonyl-[acyl-carrier protein] + Palmitoyl-ACP (n-C16:0ACP) => 3-Oxooctadecanoyl-[acyl-carrier protein] + Acyl carrier protein + CO2  (cytosol)
   Genes: WP_031475362.1 or WP_078096999.1

29. 3-oxoacyl-[acyl-carrier-protein] reductase (n-C18:0), EC 1.1.1.100
   3-Oxooctadecanoyl-[acyl-carrier protein] + H+ + NADPH <=> (R)-3-Hydroxyoctadecanoyl-[acyl-carrier protein] + NADP+  (cytosol)
   Genes: WP_031473113.1 or WP_031475365.1 or WP_031476629.1

30. 3-hydroxyacyl-[acyl-carrier-protein] dehydratase (n-C18:0), EC 4.2.1.61
   (R)-3-Hydroxyoctadecanoyl-[acyl-carrier protein] => H2O + Trans-octadec-2-enoyl-[acyl-carrier protein]  (cytosol)
   Genes: WP_031475356.1

31. Enoyl-[acyl-carrier-protein] reductase (NADH) (n-C18:0), EC 1.3.1.9
   H+ + NADH + Trans-octadec-2-enoyl-[acyl-carrier protein] => NAD+ + Octadecanoyl-ACP (n-C18:0ACP)  (cytosol)
   Genes: WP_031475367.1

32. Acyl-[acyl-carrier-protein] synthetase (n-C14:0), EC 6.2.1.20
   Acyl carrier protein + ATP + Tetradecanoate (n-C14:0) => AMP + Myristoyl-ACP (n-C14:0ACP) + Diphosphate  (cytosol)

33. Acyl-[acyl-carrier-protein] synthetase  (n-C14:1), EC 6.2.1.20
   Acyl carrier protein + ATP + Tetradecenoate (n-C14:1) => AMP + Diphosphate + Cis-tetradec-7-enoyl-[acyl-carrier protein] (n-C14:1)  (cytosol)

34. 3-oxoacyl-[acyl-carrier-protein] synthase (n-C16:1), EC 2.3.1.41
   H+ + Malonyl-[acyl-carrier protein] + Cis-tetradec-7-enoyl-[acyl-carrier protein] (n-C14:1) => 3-oxo-cis-palm-9-eoyl-[acyl-carrier protein] + Acyl carrier protein + CO2  (cytosol)
   Genes: WP_031475362.1 or WP_078096999.1

35. 3-oxoacyl-[acyl-carrier-protein] reductase (n-C16:1), EC 1.1.1.100
   3-oxo-cis-palm-9-eoyl-[acyl-carrier protein] + H+ + NADPH => (R)-3-hydroxy-cis-palm-9-eoyl-[acyl-carrier protein] + NADP+  (cytosol)
   Genes: WP_031473113.1 or WP_031475365.1 or WP_031476629.1

36. 3-hydroxyacyl-[acyl-carrier-protein] dehydratase (n-C16:1), EC 4.2.1.61
   (R)-3-hydroxy-cis-palm-9-eoyl-[acyl-carrier protein] => H2O + Trans-3-cis-9-palmitoleoyl-[acyl-carrier protein]  (cytosol)
   Genes: WP_031475356.1

37. Enoyl-[acyl-carrier-protein] reductase (NADH) (n-C16:1), EC 1.3.1.9
   H+ + NADH + Trans-3-cis-9-palmitoleoyl-[acyl-carrier protein] => Cis-hexadec-9-enoyl-[acyl-carrier protein] (n-C16:1) + NAD+  (cytosol)
   Genes: WP_031475367.1

38. 3-oxoacyl-[acyl-carrier-protein] synthase (n-C18:1), EC 2.3.1.179
   H+ + Cis-hexadec-9-enoyl-[acyl-carrier protein] (n-C16:1) + Malonyl-[acyl-carrier protein] => 3-oxo-cis-vacc-11-enoyl-[acyl-carrier protein] + Acyl carrier protein + CO2  (cytosol)
   Genes: WP_031475362.1 or WP_078096999.1

39. 3-oxoacyl-[acyl-carrier-protein] reductase (n-C18:1), EC 1.1.1.100
   3-oxo-cis-vacc-11-enoyl-[acyl-carrier protein] + H+ + NADPH => (R)-3-hydroxy-cis-vacc-11-enoyl-[acyl-carrier protein] + NADP+  (cytosol)
   Genes: WP_031473113.1 or WP_031475365.1 or WP_031476629.1

40. 3-hydroxyacyl-[acyl-carrier-protein] dehydratase (n-C18:1), EC 4.2.1.61
   (R)-3-hydroxy-cis-vacc-11-enoyl-[acyl-carrier protein] => H2O + Trans-3-cis-11-vacceoyl-[acyl-carrier protein]  (cytosol)
   Genes: WP_031475356.1

41. Enoyl-[acyl-carrier-protein] reductase (NADH) (n-C18:1), EC 1.3.1.9
   H+ + NADH + Trans-3-cis-11-vacceoyl-[acyl-carrier protein] => NAD+ + Cis-octadec-11-enoyl-[acyl-carrier protein] (n-C18:1)  (cytosol)
   Genes: WP_031475367.1

42. Acyl-[acyl-carrier-protein] synthetase  (n-C16:0), EC 6.2.1.20
   Acyl carrier protein + ATP + Hexadecanoate (n-C16:0) => AMP + Palmitoyl-ACP (n-C16:0ACP) + Diphosphate  (cytosol)

43. Acyl-[acyl-carrier-protein] synthetase  (n-C16:1)
   Acyl carrier protein + ATP + Hexadecenoate (n-C16:1) => AMP + Cis-hexadec-9-enoyl-[acyl-carrier protein] (n-C16:1) + Diphosphate  (cytosol)

44. Acyl-[acyl-carrier-protein] synthetase  (n-C18:1)
   Acyl carrier protein + ATP + Octadecenoate (n-C18:1) => AMP + Cis-octadec-11-enoyl-[acyl-carrier protein] (n-C18:1) + Diphosphate  (cytosol)

45. Acyl-[acyl-carrier-protein] synthetase  (n-C18:0), EC 6.2.1.20
   Acyl carrier protein + ATP + Octadecanoate (n-C18:0) => AMP + Octadecanoyl-ACP (n-C18:0ACP) + Diphosphate  (cytosol)

46. Acyl-[acyl-carrier-protein] synthetase  (n-C12:0), EC 6.2.1.
   Acyl carrier protein + ATP + Dodecanoate (n-C12:0) => AMP + Dodecanoyl-ACP (n-C12:0ACP) + Diphosphate  (cytosol)

47. Acyl-[acyl-carrier-protein] synthetase  (n-C10:0), EC 6.2.1.20
   Acyl carrier protein + ATP + Decanoate (n-C10:0) => AMP + Decanoyl-ACP (n-C10:0ACP) + Diphosphate  (cytosol)

48. Trans-2-decenoyl-ACP isomerase
   Trans-Dec-2-enoyl-[acyl-carrier protein] <=> Cis-dec-3-enoyl-[acyl-carrier protein] (n-C10:1)  (cytosol)

49. 3-oxoacyl-[acyl-carrier-protein] synthase (n-C12:1), EC 2.3.1.41
   Cis-dec-3-enoyl-[acyl-carrier protein] (n-C10:1) + H+ + Malonyl-[acyl-carrier protein] => 3-oxo-cis-dodec-5-enoyl-[acyl-carrier protein] + Acyl carrier protein + CO2  (cytosol)
   Genes: WP_031475362.1 or WP_078096999.1

50. 3-oxoacyl-[acyl-carrier-protein] reductase (n-C12:1), EC 1.1.1.100
   3-oxo-cis-dodec-5-enoyl-[acyl-carrier protein] + H+ + NADPH => (R)-3-hydroxy-cis-dodec-5-enoyl-[acyl-carrier protein] + NADP+  (cytosol)
   Genes: WP_031473113.1 or WP_031475365.1 or WP_031476629.1

51. 3-hydroxyacyl-[acyl-carrier-protein] dehydratase (n-C12:1), EC 4.2.1.61
   (R)-3-hydroxy-cis-dodec-5-enoyl-[acyl-carrier protein] => H2O + Trans-3-cis-5-dodecenoyl-[acyl-carrier protein]  (cytosol)
   Genes: WP_031475356.1

52. Enoyl-[acyl-carrier-protein] reductase (NADH) (n-C12:1), EC 1.3.1.9
   H+ + NADH + Trans-3-cis-5-dodecenoyl-[acyl-carrier protein] => Cis-dodec-5-enoyl-[acyl-carrier protein] (n-C12:1) + NAD+  (cytosol)
   Genes: WP_031475367.1

53. 3-oxoacyl-[acyl-carrier-protein] synthase (n-C14:1), EC 2.3.1.41
   Cis-dodec-5-enoyl-[acyl-carrier protein] (n-C12:1) + H+ + Malonyl-[acyl-carrier protein] => 3-oxo-cis-myristol-7-eoyl-[acyl-carrier protein] + Acyl carrier protein + CO2  (cytosol)
   Genes: WP_031475362.1 or WP_078096999.1

54. 3-oxoacyl-[acyl-carrier-protein] reductase (n-C14:1), EC 1.1.1.100
   3-oxo-cis-myristol-7-eoyl-[acyl-carrier protein] + H+ + NADPH => (R)-3-hydroxy-cis-myristol-7-eoyl-[acyl-carrier protein] + NADP+  (cytosol)
   Genes: WP_031473113.1 or WP_031475365.1 or WP_031476629.1

55. 3-hydroxyacyl-[acyl-carrier-protein] dehydratase (n-C14:1), EC 4.2.1.61
   (R)-3-hydroxy-cis-myristol-7-eoyl-[acyl-carrier protein] => H2O + Trans-3-cis-7-myristoleoyl-[acyl-carrier protein]  (cytosol)
   Genes: WP_031475356.1

56. Enoyl-[acyl-carrier-protein] reductase (NADH) (n-C14:1), EC 1.3.1.9
   H+ + NADH + Trans-3-cis-7-myristoleoyl-[acyl-carrier protein] => NAD+ + Cis-tetradec-7-enoyl-[acyl-carrier protein] (n-C14:1)  (cytosol)
   Genes: WP_031475367.1

57. D-alanine-D-alanine ligase (reversible), EC 6.3.2.4
   2 D-Alanine + ATP <=> ADP + D-Alanyl-D-alanine + H+ + Phosphate  (cytosol)
   Genes: WP_031473657.1

58. UDP-N-acetylmuramoyl-L-alanyl-D-glutamyl-meso-2,6-diaminopimeloyl-D-alanyl-D-alanine synthetase, EC 6.3.2.10
   D-Alanyl-D-alanine + ATP + UDP-N-acetylmuramoyl-L-alanyl-D-gamma-glutamyl-meso-2,6-diaminopimelate => ADP + H+ + Phosphate + UDP-N-acetylmuramoyl-L-alanyl-D-glutamyl-meso-2,6-diaminopimeloyl-D-alanyl-D-alanine  (cytosol)
   Genes: WP_031474099.1

59. Phospho-N-acetylmuramoyl-pentapeptide-transferase (meso-2,6-diaminopimelate), EC 2.7.8.13
   Undecaprenyl phosphate + UDP-N-acetylmuramoyl-L-alanyl-D-glutamyl-meso-2,6-diaminopimeloyl-D-alanyl-D-alanine => Undecaprenyl-diphospho-N-acetylmuramoyl-L-alanyl-D-glutamyl-meso-2,6-diaminopimeloyl-D-alanyl-D-alanine + UMP  (cytosol)
   Genes: WP_031474101.1

60. UDP-N-acetylglucosamine-N-acetylmuramyl-(pentapeptide)pyrophosphoryl-undecaprenol N-acetylglucosamine transferase, EC 2.4.1.227
   UDP-N-acetyl-D-glucosamine + Undecaprenyl-diphospho-N-acetylmuramoyl-L-alanyl-D-glutamyl-meso-2,6-diaminopimeloyl-D-alanyl-D-alanine => H+ + Undecaprenyl-diphospho-N-acetylmuramoyl-(N-acetylglucosamine)-L-ala-D-glu-meso-2,6-diaminopimeloyl-D-ala-D-ala + UDP  (cytosol)
   Genes: WP_031472719.1 or WP_051643120.1

61. Fatty-acid-CoA thioesterase (decanoate), EC 3.1.2.2
   Decanoyl-CoA (n-C10:0CoA) + H2O => CoA + Decanoate (n-C10:0) + H+  (cytosol)

62. Fatty-acid-CoA thioesterase (hexanoate)
   H2O + Hexanoyl-CoA (n-C6:0CoA) => CoA + H+ + Hexanoate (n-C6:0)  (cytosol)

63. Fatty-acid-CoA thioesterase (octanoate)
   H2O + Octanoyl-CoA (n-C8:0CoA) => CoA + H+ + Octanoate (n-C8:0)  (cytosol)

64. Fatty-acid-CoA ligase (dodecanoate transport via vectoral Co-A coupling)
   ATP [cytosol] + CoA [cytosol] + Dodecanoate (n-C12:0) [periplasm] + H+ [periplasm] => AMP [cytosol] + Dodecanoyl-CoA (n-C12:0CoA) [cytosol] + H+ [cytosol] + Diphosphate [cytosol]

65. Fatty-acid-CoA ligase (tetradecenoate transport via vectoral Co-A coupling)
   ATP [cytosol] + CoA [cytosol] + H+ [periplasm] + Tetradecenoate (n-C14:1) [periplasm] => AMP [cytosol] + H+ [cytosol] + Diphosphate [cytosol] + Tetradecenoyl-CoA (n-C14:1CoA) [cytosol]

66. Fatty-acid-CoA thioesterase (tetradecenoate)
   H2O + Tetradecenoyl-CoA (n-C14:1CoA) => CoA + H+ + Tetradecenoate (n-C14:1)  (cytosol)

67. Fatty-acid-CoA ligase (hexadecenoate transport via vectoral Co-A coupling)
   ATP [cytosol] + CoA [cytosol] + H+ [periplasm] + Hexadecenoate (n-C16:1) [periplasm] => AMP [cytosol] + H+ [cytosol] + Hexadecenoyl-CoA (n-C16:1CoA) [cytosol] + Diphosphate [cytosol]

68. Fatty-acid-CoA thioesterase (hexadecenoate)
   H2O + Hexadecenoyl-CoA (n-C16:1CoA) => CoA + H+ + Hexadecenoate (n-C16:1)  (cytosol)

69. Fatty-acid-CoA ligase (octadecanoate transport via vectoral Co-A coupling)
   ATP [cytosol] + CoA [cytosol] + H+ [periplasm] + Octadecanoate (n-C18:0) [periplasm] => AMP [cytosol] + H+ [cytosol] + Diphosphate [cytosol] + Stearoyl-CoA (n-C18:0CoA) [cytosol]

70. Fatty-acid-CoA ligase (octadecenoate transport via vectoral Co-A coupling)
   ATP [cytosol] + CoA [cytosol] + H+ [periplasm] + Octadecenoate (n-C18:1) [periplasm] => AMP [cytosol] + H+ [cytosol] + Octadecenoyl-CoA (n-C18:1CoA) [cytosol] + Diphosphate [cytosol]

71. Glucosamine-1-phosphate N-acetyltransferase, EC 2.3.1.157
   Acetyl-CoA + D-Glucosamine 1-phosphate => N-Acetyl-D-glucosamine 1-phosphate + CoA + H+  (cytosol)
   Genes: WP_078096903.1

72. UDP-N-acetylglucosamine diphosphorylase, EC 2.7.7.23
   N-Acetyl-D-glucosamine 1-phosphate + H+ + UTP => Diphosphate + UDP-N-acetyl-D-glucosamine  (cytosol)
   Genes: WP_078096903.1

73. UDP-N-acetylglucosamine 1-carboxyvinyltransferase, EC 2.5.1.7
   Phosphoenolpyruvate + UDP-N-acetyl-D-glucosamine => Phosphate + UDP-N-acetyl-3-O-(1-carboxyvinyl)-D-glucosamine  (cytosol)
   Genes: WP_034971978.1

74. UDP-N-acetylenolpyruvoylglucosamine reductase, EC 1.3.1.98
   H+ + NADPH + UDP-N-acetyl-3-O-(1-carboxyvinyl)-D-glucosamine => NADP+ + UDP-N-acetylmuramate  (cytosol)
   Genes: WP_078096881.1

75. UDP-N-acetylmuramoyl-L-alanine synthetase, EC 6.3.2.8
   L-Alanine + ATP + UDP-N-acetylmuramate => ADP + H+ + Phosphate + UDP-N-acetylmuramoyl-L-alanine  (cytosol)
   Genes: WP_031472721.1

76. UDP-N-acetylmuramoyl-L-alanyl-D-glutamate synthetase, EC 6.3.2.9
   ATP + D-Glutamate + UDP-N-acetylmuramoyl-L-alanine => ADP + H+ + Phosphate + UDP-N-acetylmuramoyl-L-alanyl-D-glutamate  (cytosol)
   Genes: WP_031475846.1

77. UDP-N-acetylmuramoyl-L-alanyl-D-glutamyl-meso-2,6-diaminopimelate synthetase, EC 6.3.2.13
   Meso-2,6-Diaminoheptanedioate + ATP + UDP-N-acetylmuramoyl-L-alanyl-D-glutamate => ADP + H+ + Phosphate + UDP-N-acetylmuramoyl-L-alanyl-D-gamma-glutamyl-meso-2,6-diaminopimelate  (cytosol)
   Genes: WP_031474097.1 or WP_031476409.1

78. Alpha-D-glucose cytidylyltransferase, EC 2.7.7.33
   CTP + D-Glucose 1-phosphate + H+ <=> Diphosphate + CDP-glucose  (cytosol)
   Genes: WP_031475086.1

79. CDP glucose 4 6 dehydratase, EC 4.2.1.45
   CDP-glucose => H2O + CDP-4-dehydro-6-deoxy-D-glucose  (cytosol)

80. CDP 4 dehydro 6 deoxyglucose reductase
   H+ + NADH + CDP-4-dehydro-6-deoxy-D-glucose => H2O + NAD+ + CDP-4-dehydro-3-6-dideoxy-D-glucose  (cytosol)

81. CDP abequose synthase
   H+ + NADH + CDP-4-dehydro-3-6-dideoxy-D-glucose => NAD+ + CDP-abequose  (cytosol)

82. Abequosyl transferase
   CDP-abequose + Undecaprenyl diphosphate galactose-rhamnose-mannose => CDP + H+ + Undecaprenyl diphosphate galactose-rhamnose-mannose-abequose  (cytosol)

83. O-antigen Acetyl-Transferase
   Acetyl-CoA + Undecaprenyl diphosphate galactose-rhamnose-mannose-abequose => CoA + Undecaprenyl diphosphate galactose-rhamnose-mannose-abequose-acetyl  (cytosol)

84. Glucose-1-phosphate thymidylyltransferase, EC 2.7.7.24
   DTTP + D-Glucose 1-phosphate + H+ => DTDPglucose + Diphosphate  (cytosol)
   Genes: WP_031475086.1 or WP_031475094.1 or WP_031475098.1 or WP_031476641.1

85. DTDPglucose 4,6-dehydratase, EC 4.2.1.46
   DTDPglucose => DTDP-4-dehydro-6-deoxy-D-glucose + H2O  (cytosol)
   Genes: WP_031475085.1 or WP_031475095.1 or WP_099092281.1

86. DTDP-4-dehydrorhamnose 3,5-epimerase, EC 5.1.3.13
   DTDP-4-dehydro-6-deoxy-D-glucose => DTDP-4-dehydro-6-deoxy-L-mannose  (cytosol)

87. DTDP-4-dehydrorhamnose reductase, EC 1.1.1.133
   DTDP-4-dehydro-6-deoxy-L-mannose + H+ + NADPH => DTDP-L-rhamnose + NADP+  (cytosol)

88. Rhamnosyl transferase
   DTDP-L-rhamnose + Undecaprenyl diphosphate galactose => DTDP + H+ + Undecaprenyl diphosphate galactose-rhamnose  (cytosol)

89. Mannosyl transferase
   GDP-D-mannose + Undecaprenyl diphosphate galactose-rhamnose => GDP + H+ + Undecaprenyl diphosphate galactose-rhamnose-mannose  (cytosol)

90. UTP-glucose-1-phosphate uridylyltransferase (irreversible), EC 2.7.7.9
   D-Glucose 1-phosphate + H+ + UTP => Diphosphate + UDPglucose  (cytosol)
   Genes: WP_031473629.1

91. Glutamine-fructose-6-phosphate transaminase, EC 2.6.1.16
   D-Fructose 6-phosphate + L-Glutamine => D-Glucosamine 6-phosphate + L-Glutamate  (cytosol)
   Genes: WP_031473281.1 or WP_031473707.1

92. Phosphoglucosamine mutase, EC 5.4.2.10
   D-Glucosamine 1-phosphate <=> D-Glucosamine 6-phosphate  (cytosol)
   Genes: WP_031473283.1

93. Glutamate racemase, EC 5.1.1.3
   D-Glutamate <=> L-Glutamate  (cytosol)
   Genes: WP_034971659.1

94. Mannose-1-phosphate guanylyltransferase (GDP), EC 2.7.7.22
   GDP + H+ + D-Mannose 1-phosphate => GDP-D-mannose + Phosphate  (cytosol)

95. Murein D,D-carboxypeptidase (murein5p3p) (periplasm), EC 3.4.16.4
   H2O + Two linked disacharide pentapeptide and tripeptide murein units (uncrosslinked, middle of chain) => D-Alanine + Two linked disacharide tetrapeptide and tripeptide murein units (uncrosslinked, middle of chain)  (extracellular space)
   Genes: WP_051643288.1 or WP_078096927.1

96. Murein polymerizing transglycosylase
   2 Undecaprenyl-diphospho-N-acetylmuramoyl-(N-acetylglucosamine)-L-ala-D-glu-meso-2,6-diaminopimeloyl-D-ala-D-ala => 2 H+ + Two linked disacharide pentapeptide murein units (uncrosslinked, middle of chain) + 2 Undecaprenyl diphosphate  (extracellular space)
   Genes: WP_051643263.1

97. Murein crosslinking transpeptidase 1A:(A2pm->D-ala) (periplasm)
   Two linked disacharide pentapeptide murein units (uncrosslinked, middle of chain) => D-Alanine + Two disacharide linked murein units, pentapeptide crosslinked tetrapeptide (A2pm->D-ala) (middle of chain)  (extracellular space)
   Genes: WP_051643263.1

98. Murein D,D-carboxypeptidase (murein5px4p) (periplasm), EC 3.4.16.4
   H2O + Two disacharide linked murein units, pentapeptide crosslinked tetrapeptide (A2pm->D-ala) (middle of chain) => D-Alanine + Two disacharide linked murein units, tetrapeptide corsslinked tetrapeptide (A2pm->D-ala) (middle of chain)  (extracellular space)
   Genes: WP_051643288.1 or WP_078096927.1

99. Murein crosslinking transpeptidase 1B:(A2pm->A2pm) (periplasm)
   Two linked disacharide pentapeptide murein units (uncrosslinked, middle of chain) => D-Alanyl-D-alanine + Two disacharide linked murein units, pentapeptide corsslinked tripeptide (A2pm->A2pm) (middle of chain)  (extracellular space)
   Genes: WP_051643263.1

100. Murein D,D-carboxypeptidase (murein5p5p) (periplasm), EC 3.4.16.4
   H2O + Two linked disacharide pentapeptide murein units (uncrosslinked, middle of chain) => D-Alanine + Two linked disacharide pentapeptide and tetrapeptide murein units (uncrosslinked, middle of chain)  (extracellular space)
   Genes: WP_051643288.1 or WP_078096927.1

101. Murein D,D-carboxypeptidase (murein5p4p) (periplasm), EC 3.4.16.4
   H2O + Two linked disacharide pentapeptide and tetrapeptide murein units (uncrosslinked, middle of chain) => D-Alanine + Two linked disacharide tetrapeptide murein units (uncrosslinked, middle of chain)  (extracellular space)
   Genes: WP_051643288.1 or WP_078096927.1

102. Murein polymerizing transglycosylase 2 (three linked units)
   Two linked disacharide pentapeptide murein units (uncrosslinked, middle of chain) + Undecaprenyl-diphospho-N-acetylmuramoyl-(N-acetylglucosamine)-L-ala-D-glu-meso-2,6-diaminopimeloyl-D-ala-D-ala => H+ + Three linked disacharide pentapeptide murein units (uncrosslinked, middle of chain) + Undecaprenyl diphosphate  (extracellular space)
   Genes: WP_051643263.1

103. Murein crosslinking transpeptidase 1A:(A2pm->D-ala) (periplasm)
   Three linked disacharide pentapeptide murein units (uncrosslinked, middle of chain) => 2 D-Alanine + Three disacharide linked murein units (pentapeptide crosslinked tetrapeptide (A2pm->D-ala) tetrapeptide corsslinked tetrapeptide (A2pm->D-ala)) (middle of chain)  (extracellular space)
   Genes: WP_051643263.1

104. Murein D,D-carboxypeptidase (murein5px4px4p) (periplasm), EC 3.4.16.4
   H2O + Three disacharide linked murein units (pentapeptide crosslinked tetrapeptide (A2pm->D-ala) tetrapeptide corsslinked tetrapeptide (A2pm->D-ala)) (middle of chain) => D-Alanine + Three disacharide linked murein units (tetrapeptide crosslinked tetrapeptide (A2pm->D-ala) & tetrapeptide corsslinked tetrapeptide (A2pm->D-ala)) (middle of chain)  (extracellular space)
   Genes: WP_051643288.1 or WP_078096927.1

105. Undecaprenyl-diphosphatase (periplasm)
   H2O + Undecaprenyl diphosphate => H+ + Phosphate + Undecaprenyl phosphate  (extracellular space)
   Genes: WP_031472130.1

106. Undecaprenyl-diphosphatase
   H2O + Undecaprenyl diphosphate => H+ + Phosphate + Undecaprenyl phosphate  (cytosol)
   Genes: WP_031472130.1

107. Undecaprenol-phosphate galactosephosphotransferase
   2 H+ + Undecaprenyl phosphate + UDPgalactose => UMP + Undecaprenyl diphosphate galactose  (cytosol)

Subsystem: Cell Envelope Biosynthesis